One subsystem of EMBL GEMs Catenibacterium mitsuokai DSM 15897, a genome-scale metabolic model of Catenibacterium mitsuokai DSM 15897: 3 reactions and 1 gene.
The model file names no subsystems; reactions are grouped by the subsystem or pathway that their identifiers have in BiGG, VMH, KEGG or MetaCyc, so a group may be only a fragment of its pathway.

1. Acetoin dehydrogenase, EC 1.1.1.303
   Nicotinamide adenine dinucleotide + R Acetoin → H+ + Nicotinamide adenine dinucleotide - reduced + Diacetyl  (cytosol)
   Genes: WP_040389843.1

2. Acetoin dehydrogenase
   Nicotinamide adenine dinucleotide phosphate + R Acetoin → H+ + Nicotinamide adenine dinucleotide phosphate - reduced + Diacetyl  (cytosol)
   Genes: WP_040389843.1

3. HCO3 equilibration reaction, EC 4.2.1.1
   CO2 + H2O ⇌ H+ + Bicarbonate  (cytosol)
   Genes: none (spontaneous)

Subsystem: Butanoate metabolism